# De Novo Triacylglycerol Biosynthesis TG(8:0/i-13:0/14:0) (SMP0037549, PW038452)

Organism: Homo sapiens
Category: Metabolic

## Description
A triglyceride (TG, triacylglycerol, TAG, or triacylglyceride) is an ester derived from glycerol and three fatty acids. Triglycerides are the main constituents of body fat in humans and other animals, as well as vegetable fat. They are also present in the blood to enable the bidirectional transference of adipose fat and blood glucose from the liver, and are a major component of human skin oils. (Wikipedia) De novo biosynthesis of triglycerides is also known as the phosphatidic acid pathway, and it is mainly associated with the liver and adipose tissue. All membrane-localized enzymes are coloured dark green in the image. First, dihydroxyacetone phosphate (or glycerone phosphate) from glycolysis is used by the cytosolic enzyme glycerol-3-phosphate dehydrogenase [NAD(+)] to synthesize sn-glycerol 3-phosphate. Second, the mitochondrial outer membrane enzyme glycerol-3-phosphate acyltransferase esterifies an acyl-group to the sn-1 position of sn-glycerol 3-phosphate to form 1-acyl-sn-glycerol 3-phosphate (lysophosphatidic acid or LPA). The next three steps are localized to the endoplasmic reticulum membrane. The enzyme 1-acyl-sn-glycerol-3-phosphate acyltransferase converts LPA into phosphatidic acid (1,2-diacyl-sn-glycerol 3-phosphate) by esterifying an acyl-group to the sn-2 position of the glycerol backbone. Next, magnesium-dependent phosphatidate phosphatase catalyzes the conversion of phosphatidic acid into diacylglycerol. Last, the enzyme diacylglycerol O-acyltransferase synthesizes triacylglycerol from diacylglycerol and a fatty acyl-CoA.

## Steps
1. NADH + Dihydroxyacetone phosphate + Hydrogen Ion => NAD + Glycerol 3-phosphate; catalyst: Glycerol-3-phosphate dehydrogenase [NAD(+)], cytoplasmic (GPD1)
2. Octanoyl-CoA + Glycerol 3-phosphate => Coenzyme A + LPA(8:0/0:0); catalyst: Glycerol-3-phosphate acyltransferase 1, mitochondrial (GPAM)
3. LPA(8:0/0:0) + Isotridecanoyl-CoA => Coenzyme A + PA(8:0/i-13:0); catalyst: 1-acyl-sn-glycerol-3-phosphate acyltransferase alpha (AGPAT1)
4. Water + PA(8:0/i-13:0) => DG(8:0/i-13:0/0:0) + Phosphate; catalyst: Phosphatidate phosphatase LPIN1 (LPIN1)
5. DG(8:0/i-13:0/0:0) + Tetradecanoyl-CoA => Coenzyme A + TG(8:0/i-13:0/14:0); catalyst: Diacylglycerol O-acyltransferase 1 (DGAT1)

## Linked pathways
Glycolysis via Dihydroxyacetone phosphate

## Proteins
Glycerol-3-phosphate acyltransferase 1, mitochondrial (GPAM, Q9HCL2); Glycerol-3-phosphate dehydrogenase [NAD(+)], cytoplasmic (GPD1, P21695); 1-acyl-sn-glycerol-3-phosphate acyltransferase alpha (AGPAT1, Q99943); Diacylglycerol O-acyltransferase 1 (DGAT1, O75907); Phosphatidate phosphatase LPIN1 (LPIN1, Q14693)

## Metabolites
Coenzyme A; DG(8:0/i-13:0/0:0); Dihydroxyacetone phosphate; Glycerol 3-phosphate; Hydrogen Ion; Isotridecanoyl-CoA; LPA(8:0/0:0); NAD; NADH; Octanoyl-CoA; PA(8:0/i-13:0); Phosphate; TG(8:0/i-13:0/14:0); Tetradecanoyl-CoA; Water

## References
PMID 18238778, PMID 21873652, PMID 16214399, PMID 8944226, PMID 24549054, PMID 7772607, PMID 14702039, PMID 17974005